One subsystem of Path2Models BMID000000142771, a genome-scale metabolic model of Helicobacter pylori Puno135: 5 reactions and 4 genes.
The model assigns no subsystems; reactions are grouped by the KEGG pathway of their KEGG reaction, so a group may be only a fragment of its pathway. Arrows are two-way because the pipeline did not curate directions.

- alpha-D-glucose 6-phosphate(2-) ⇌ alpha-D-glucose 1-phosphate(2-) in the intracellular. alpha-D-Glucose 1-phosphate 1,6-phosphomutase (EC 5.4.2.10, 5.4.2.2, 5.4.2.5, 5.4.2.6, 5.4.2.8), encoded by HPPN135_06550.
- H(+) + diphosphate(3-) + UDP-D-glucose(2-) ⇌ H(+) + UTP (3-) + alpha-D-glucose 1-phosphate(2-) in the intracellular. UTP:alpha-D-glucose-1-phosphate uridylyltransferase (EC 2.7.7.9), encoded by HPPN135_03190.
- H(+) + alpha-D-glucose 6-phosphate(2-) + ADP ⇌ ATP + alpha-D-glucose in the intracellular. ATP:alpha-D-glucose 6-phosphotransferase (EC 2.7.1.1, 2.7.1.2), encoded by HPPN135_05630.
- H2O + alpha-D-glucose 6-phosphate(2-) ⇌ phosphate + alpha-D-glucose in the intracellular. alpha-D-Glucose 6-phosphate phosphohydrolase (EC 3.1.3.9), encoded by HPPN135_05630.
- UDP-D-glucose(2-) ⇌ UDP-alpha-D-galactose in the intracellular. UDP-glucose 4-epimerase (EC 5.1.3.2), encoded by HPPN135_05585.

Genes: HPPN135_06550, HPPN135_05630, HPPN135_03190, HPPN135_05585

Subsystem: Galactose metabolism